One subsystem of AGORA2 Streptococcus mutans ST6, a genome-scale metabolic model of Streptococcus mutans ST6, version 2.01: 4 reactions and 4 genes.

- Chloramphenicol + H+ + NADPH <=> H2O + NADP+ + Nitrosochloramphenicol in the cytosol. Chloramphenicol Microbiota nitroreduction, encoded by 857117.3.1591.peg or 857117.3.1659.peg or 857117.3.61.peg.
- Clonazepam + 3 H+ + 3 NADPH <=> 7-Aminoclonazepam + 2 H2O + 3 NADP+ in the cytosol. Clonazepam Microbiota nitroreduction, encoded by 857117.3.1591.peg or 857117.3.1659.peg or 857117.3.61.peg.
- Gemcitabine + H2O + H+ => 2,2-Difluorodeoxyuridine + Ammonium in the cytosol. Cytidine Deaminase (Gemcitabine), encoded by 857117.3.395.peg.
- 3 H+ + 3 NADPH + Nitrazepam, Benzalin, Neozepam <=> 7-Amino Nitrozepam + 2 H2O + 3 NADP+ in the cytosol. Nitrazepam Microbiota nitroreduction, encoded by 857117.3.1591.peg or 857117.3.1659.peg or 857117.3.61.peg.

Subsystem: Drug metabolism